One subsystem of AGORA2 Bacillus cereus VD184, a genome-scale metabolic model of Bacillus cereus VD184, version 2.01: 21 reactions and 29 genes.

- 2-Deoxy-5-hydroxymethylcytidine-5-diphosphate + ATP ⇌ 2-Deoxy-5-hydroxymethylcytidine-5-triphosphate + ADP in the cytosol. ATP:2-deoxy-5-hydroxymethylcytidine-5-diphosphate phosphotransferase, encoded by WP_000415883.1.
- cytosine + H2O + H+ → Ammonium + uracil in the cytosol. Cytosine Deaminase (EC 3.5.4.1), encoded by IKC_RS24030.
- phosphate + Uridine ⇌ alpha-D-Ribose 1-phosphate + uracil in the cytosol. Pyrimidine-Nucleoside Phosphorylase (Uracil) (EC 2.4.2.2, 2.4.2.3), encoded by WP_001243069.1 or IKC_RS21655 or IKC_RS09695 or WP_001983022.1.
- cytosine + alpha-D-Ribose 1-phosphate ⇌ Cytidine + phosphate in the cytosol. pyrimidine nucleoside phosphorylase cytosine (EC 2.4.2.2), encoded by IKC_RS21655 or WP_001243069.1 or WP_001983022.1 or IKC_RS09695.
- Cytidine + H2O + H+ → Ammonium + Uridine in the cytosol. Cytidine Deaminase (EC 3.5.4.5), encoded by (WP_016123383.1 or WP_000358532.1 or IKC_RS23025 or IKC_RS09700) or IKC_RS22145.
- dCTP + 2 H2O → dUMP + Ammonium + Diphosphate in the cytosol. dCTP aminohydrolase (dUMP-forming), encoded by IKC_RS09700 or IKC_RS23025 or WP_000358532.1 or WP_016123383.1.
- dUMP + H2O → Deoxyuridine + phosphate in the cytosol. 5-Nucleotidase (dUMP) (EC 3.1.3.5, 3.1.3.89), encoded by IKC_RS15800 or IKC_RS21730.
- (S)-dihydroorotate + NAD+ → H+ + NADH + Orotate in the cytosol. NAD dependent dihydoorotic acid dehydrogenase, encoded by 1053242.3.4369_11.peg or 1053242.3.4370_10.peg.
- 5,6-dihydrouracil + H2O → N-carbamoyl-beta-alaninate + H+ in the cytosol. Dihydropyrimidinase (5, 6-Dihydrouracil) (EC 3.5.2.2), encoded by IKC_RS13755 or IKC_RS17960 or IKC_RS11430.
- dUTP + H2O → dUMP + H+ + Diphosphate in the cytosol. DUTP Diphosphatase (EC 3.6.1.-, 3.6.1.23, 3.6.1.9), encoded by WP_000796256.1 or WP_001279957.1 or IKC_RS32835 or IKC_RS03715 or WP_001110124.1 or IKC_RS13675 or IKC_RS07375.
- 5-Methylcytosine + H2O + H+ → Ammonium + Thymine in the cytosol. 5-Methylcytosine aminohydrolase (EC 3.5.4.1), encoded by IKC_RS24030.
- H+ + NADH + Thymine → 5,6-dihydrothymine + NAD+ in the cytosol. 5, 6-Dihydrothymine:NAD+ Oxidoreductase (EC 1.3.1.1), encoded by IKC_RS14870 or WP_016122707.1.
- 5,6-dihydrothymine + H2O → 3-Ureidoisobutyrate + H+ in the cytosol. Dihydropyrimidinase (Dihydrothymine) (EC 3.5.2.2), encoded by IKC_RS11430 or IKC_RS13755 or IKC_RS17960.
- H2O + UMP → phosphate + Uridine in the cytosol. 5-Nucleotidase (UMP) (EC 3.1.3.5), encoded by IKC_RS21730 or IKC_RS15800.
- CMP + H2O → Cytidine + phosphate in the cytosol. 5-Nucleotidase (CMP) (EC 3.1.3.5, 3.1.3.91), encoded by IKC_RS15800 or IKC_RS21730.
- dTMP + H2O → phosphate + Thymidine in the cytosol. 5-Nucleotidase (dTMP) (EC 3.1.3.35, 3.1.3.5, 3.1.3.89), encoded by IKC_RS15800 or IKC_RS21730.
- 5,6-dihydrouracil + NAD+ → H+ + NADH + uracil in the cytosol. 5, 6-Dihydrouracil:NAD+ Oxidoreductase (EC 1.3.1.1), encoded by IKC_RS14870 or WP_016122707.1.
- dCMP + H2O + H+ → dUMP + Ammonium in the cytosol. dCMP deaminase irreversible, encoded by IKC_RS23160.
- Deoxycytidine + H2O + H+ → Deoxyuridine + Ammonium in the cytosol. Deoxycytidine Deaminase (EC 3.5.4.5), encoded by (WP_016123383.1 or WP_000358532.1 or IKC_RS23025 or IKC_RS09700) or IKC_RS22145.
- dCMP + H2O → Deoxycytidine + phosphate in the cytosol. 5-Nucleotidase (dCMP) (EC 3.1.3.5, 3.1.3.89), encoded by IKC_RS15800 or IKC_RS21730.
- ATP + Deoxycytidine → ADP + dCMP + H+ in the cytosol. ATP:Deoxycitidine 5-Phosphotransferase (EC 2.7.1.74), encoded by WP_001053585.1.

Genes: WP_000415883.1, IKC_RS24030, WP_016123383.1, WP_000358532.1, IKC_RS23025, IKC_RS09700, IKC_RS22145, IKC_RS23160, 1053242.3.4369_11.peg, 1053242.3.4370_10.peg, IKC_RS13755, IKC_RS17960, IKC_RS11430, WP_000796256.1, WP_001279957.1, IKC_RS32835, IKC_RS03715, WP_001110124.1, IKC_RS13675, IKC_RS07375, IKC_RS15800, IKC_RS21730, IKC_RS21655, WP_001243069.1, WP_001983022.1, IKC_RS09695, IKC_RS14870, WP_016122707.1, WP_001053585.1

Subsystem: Pyrimidine catabolism